One subsystem of SRR9205560.asm1 (Gibbons-Lab/2021_microbiome_course_data), a genome-scale metabolic model of an organism or community that the file does not name: 7 reactions and 6 genes.
The model file names no subsystems; reactions are grouped by the subsystem or pathway that their identifiers have in BiGG, VMH, KEGG or MetaCyc, so a group may be only a fragment of its pathway.

- 4-Aminobutanoate [periplasm] + ATP [cytosol] + H2O [cytosol] → 4-Aminobutanoate [cytosol] + ADP [cytosol] + H+ [cytosol] + Phosphate [cytosol]. GABA transport via ABC system  periplasm, encoded by k141_137_11.
- L-alanine-L-glutamate [periplasm] + ATP [cytosol] + H2O [cytosol] → L-alanine-L-glutamate [cytosol] + ADP [cytosol] + H+ [cytosol] + Phosphate [cytosol]. L Alaninylglutamate  LalaLglu  transport via ABC system  periplasm, encoded by k141_80_250.
- ATP [cytosol] + L-Carnosine [periplasm] + H2O [cytosol] → ADP [cytosol] + L-Carnosine [cytosol] + H+ [cytosol] + Phosphate [cytosol]. Carnosine transport via ABC system  periplasm, encoded by k141_80_250.
- ATP [cytosol] + H2O [cytosol] + Phenylacetaldehyde [periplasm] → ADP [cytosol] + H+ [cytosol] + Phenylacetaldehyde [cytosol] + Phosphate [cytosol]. Phenylacetaldehyde transport via ABC system  periplasm, encoded by k141_125_45.
- ATP [cytosol] + H2O [cytosol] + Phenethylamine [periplasm] → ADP [cytosol] + H+ [cytosol] + Phenethylamine [cytosol] + Phosphate [cytosol]. Phenyl ethylamine transport via ABC system  periplasm, encoded by k141_125_45.
- ATP [cytosol] + H2O [cytosol] + Siroheme [periplasm] → ADP [cytosol] + H+ [cytosol] + Phosphate [cytosol] + Siroheme [cytosol]. Siroheme transport via ABC system  periplasm to cytosol, encoded by k141_106_234 and k141_190_319.
- ATP [cytosol] + H2O [cytosol] + Urea [periplasm] → ADP [cytosol] + H+ [cytosol] + Phosphate [cytosol] + Urea [cytosol]. Urea transport via ABC system (periplasm), encoded by k141_9_136.

Subsystem: Transport, ABC system